trehalose degradation VI (periplasmic) in an organism or community that the file does not name
Subsystem of ecoli_k12 (kshitijtandon/fisabio-gapseq-workshop), a genome-scale metabolic model of an organism or community that the file does not name. It holds 5 reactions and 3 genes.

1. alpha,alpha-Trehalose glucohydrolase, EC 3.2.1.28
   H2O + TRHL => 2 D-Glucose  (cytosol)
   Genes: NP_415715.1 or NP_417976.1

2. D-glucose 1-epimerase, EC 5.1.3.3
   D-Glucose <=> beta-D-Glucose  (cytosol)
   Genes: NP_415277.1

3. aldose-1-epimerase, EC 5.1.3.3
   beta D-Galactose <=> Galactose  (cytosol)
   Genes: NP_415277.1

4. R06103, EC 3.2.1.28
   H2O + TRHL => 2 ALPHA-D-GLUCOSE  (cytosol)
   Genes: NP_415715.1 or NP_417976.1

5. Trehalase, EC 3.2.1.28
   H2O + TRHL => 2 beta-D-Glucose  (cytosol)
   Genes: NP_415715.1 or NP_417976.1

Genes: NP_415715.1, NP_417976.1, NP_415277.1